Nicotinate and nicotinamide metabolism in Deinococcus hopiensis
Subsystem of 309885.0 (lanl/friendlyNets), a genome-scale metabolic model of Deinococcus hopiensis. It holds 15 reactions and 18 genes.
The model file names no subsystems; reactions are grouped by the subsystem or pathway that their identifiers have in BiGG, VMH, KEGG or MetaCyc, so a group may be only a fragment of its pathway.

1. NAD+ phosphohydrolase, EC 3.6.1.22, 3.6.1.9
   H2O + NAD -> AMP + 2 H+ + Nicotinamide ribonucleotide  (cytosol)
   Genes: SMB91888.1

2. Nicotinamide ribonucleotide phosphohydrolase, EC 3.1.3.5
   Nicotinamide ribonucleotide + H2O -> N-Ribosylnicotinamide + Phosphate  (cytosol)
   Genes: SMB79671.1 or SMB94774.1 or SMB89250.1

3. N-Ribosylnicotinamide:orthophosphate ribosyltransferase, EC 2.4.2.1
   Phosphate + N-Ribosylnicotinamide <-> H+ + Nicotinamide + Ribose 1-phosphate  (cytosol)
   Genes: SMB91583.1 or SMB94546.1

4. nicotinamide-D-ribonucleotide:diphosphate phospho-alpha-D-ribosyltransferase, EC 2.4.2.12
   PPi + Nicotinamide ribonucleotide <-> Nicotinamide + PRPP  (cytosol)
   Genes: SMB89831.1 or SMB82067.1

5. Nicotinate-nucleotide:pyrophosphate phosphoribosyltransferase (carboxylating), EC 2.4.2.19
   H+ + PRPP + Quinolinate -> CO2 + PPi + Nicotinate ribonucleotide  (cytosol)
   Genes: SMB92369.1

6. Nicotinate D-ribonucleotide phosphohydrolase, EC 3.1.3.5
   Nicotinate ribonucleotide + H2O -> Nicotinate D-ribonucleoside + Phosphate  (cytosol)
   Genes: SMB89250.1 or SMB79671.1 or SMB94774.1 or SMB88642.1

7. Nicotinate D-ribonucleoside:orthophosphate ribosyltransferase, EC 2.4.2.1
   Phosphate + Nicotinate D-ribonucleoside <-> H+ + Niacin + Ribose 1-phosphate  (cytosol)
   Genes: SMB91583.1 or SMB94546.1

8. nicotinic acid mononucleotide pyrophosphorylase, EC 2.4.2.11, 6.3.4.21
   Niacin + H2O + ATP + PRPP -> ADP + Phosphate + PPi + H+ + Nicotinate ribonucleotide  (cytosol)
   Genes: SMB90740.1

9. Nicotinamide-D-ribonucleotide amidohydrolase, EC 3.5.1.42
   H2O + Nicotinamide ribonucleotide <-> NH3 + Nicotinate ribonucleotide  (cytosol)
   Genes: SMB95421.1

10. Nicotinate D-ribonucleotide:diphosphate phosphoribosyltransferase, EC 2.4.2.11
   PPi + Nicotinate ribonucleotide <-> PRPP + Niacin  (cytosol)
   Genes: SMB90740.1

11. ATP:nicotinamide-nucleotide adenylyltransferase, EC 2.7.7.1, 2.7.7.18
   ATP + Nicotinamide ribonucleotide -> NAD + PPi  (cytosol)
   Genes: SMB82075.1 or SMB89450.1 or SMB90741.1

12. L-aspartate:oxygen oxidoreductase, EC 1.4.3.16
   O2 + L-Aspartate -> H2O2 + H+ + Iminoaspartate  (cytosol)
   Genes: SMB92372.1

13. glycerone phosphate:iminosuccinate alkyltransferase (cyclizing), EC 2.5.1.72
   Glycerone-phosphate + Iminoaspartate -> Quinolinate + 2 H2O + Phosphate  (cytosol)
   Genes: SMB92364.1

14. deamido-NAD+:ammonia ligase (AMP-forming), EC 6.3.1.5, 6.3.5.1
   Deamido-NAD + ATP + NH3 -> NAD + PPi + AMP + 2 H+  (cytosol)
   Genes: SMB90730.1

15. ATP:NAD+ 2'-phosphotransferase, EC 2.7.1.23
   ATP + NAD -> NADP + ADP + H+  (cytosol)

Genes: SMB92364.1, SMB89250.1, SMB79671.1, SMB94774.1, SMB88642.1, SMB95421.1, SMB92369.1, SMB89831.1, SMB82067.1, SMB91583.1, SMB94546.1, SMB82075.1, SMB89450.1, SMB90741.1, SMB90740.1, SMB91888.1, SMB92372.1, SMB90730.1